P1_A2 (Mvgnu/glyclact): Amino acids and related molecules
Organism: an organism or community that the file does not name
5 reactions and 2 genes.
The model file names no subsystems; reactions are grouped by the subsystem or pathway that their identifiers have in BiGG, VMH, KEGG or MetaCyc, so a group may be only a fragment of its pathway.

reaction | equation | compartment | EC | gene rule | PMID
Imidazolonepropionase | 4-Imidazolone-5-propanoate + H2O -> N-Formimidoyl-L-glutamate | cytosol | 3.5.2.7 | AJJDEDNH_03106 | -
L methionine R oxide reductase  trdrd | L methionine R oxide + Reduced thioredoxin -> H2O + L-Methionine + Oxidized thioredoxin | cytosol | - | - | -
L methionine S oxide reductase  trdrd | L Methionine S oxide + Reduced thioredoxin -> H2O + L-Methionine + Oxidized thioredoxin | cytosol | 1.8.4.13, 1.8.4.14 | - | -
Sulfinoalanine decarboxylase | L-Cysteate + H+ -> CO2 + Taurine | cytosol | 4.1.1.15, 4.1.1.29 | - | -
Tryptophanase  L cysteine | L-Cysteine + H2O -> Hydrogen sulfide + Ammonium + Pyruvate | cytosol | 4.4.1.1, 4.4.1.28, 4.4.1.8 | AJJDEDNH_00153 | -